Ascorbate and aldarate metabolism in Lentilactobacillus diolivorans DSM 14421
Subsystem of Lactobacillus diolivorans DSM 14421 (Tjmoutinho/Lactobacillus), a genome-scale metabolic model of Lentilactobacillus diolivorans DSM 14421. It holds 4 reactions and 3 genes.
The model file names no subsystems; reactions are grouped by the subsystem or pathway that their identifiers have in BiGG, VMH, KEGG or MetaCyc, so a group may be only a fragment of its pathway.

1. galactarate hydro-lyase (5-dehydro-4-deoxy-D-glucarate-forming), EC 4.2.1.42
   D-Mucic acid => H2O + 5-Dehydro-4-deoxy-D-glucarate  (cytosol)
   Genes: 1423739_._3_._peg_._386

2. D-glucarate hydro-lyase, EC 4.2.1.40
   D-Glucarate => H2O + 2-Dehydro-3-deoxy-D-glucarate  (cytosol)
   Genes: 1423739_._3_._peg_._509

3. D-Glucarate hydro-lyase, EC 4.2.1.40
   D-Glucarate => H2O + 5-Dehydro-4-deoxy-D-glucarate  (cytosol)
   Genes: 1423739_._3_._peg_._509

4. rxn07493, EC 2.7.7.-, 2.7.7.69
   Phosphate + H+ + GDP-L-galactose <=> GDP + L-Galactose 1-phosphate  (cytosol)
   Genes: 1423739_._3_._peg_._1300